A KEGG organism pathway
Organism: Lactococcus garvieae Lg2 (Prokaryotes > Bacteria > Bacilli > Lactococcus) (part 3 of 4)
Derived from the reference map by orthology, which does not show that the pathway is active here.

## Further reactions
  Nicotinate D-ribonucleotide <=> Deamino-NAD+. ATP + Nicotinate D-ribonucleotide <=> Diphosphate + Deamino-NAD+ (R03005, EC 2.7.7.1, 2.7.7.18). Catalysed by nicotinate-nucleotide adenylyltransferase: LCGL_0831, LCGL_1875; HTH-type transcriptional regulator, transcriptional repressor of NAD biosynthesis genes: LCGL_1723.
  Deamino-NAD+ <=> NAD+. ATP + Deamino-NAD+ + Ammonia <=> AMP + Diphosphate + NAD+ (R00189, EC 6.3.1.5). Catalysed by NAD+ synthase: LCGL_0834.
  L-Leucine <=> 4-Methyl-2-oxopentanoate. L-Leucine + 2-Oxoglutarate <=> 4-Methyl-2-oxopentanoate + L-Glutamate (R01090, EC 2.6.1.42). Catalysed by branched-chain amino acid aminotransferase: LCGL_0994.
  D-Fructose 6-phosphate <=> D-Mannose 6-phosphate. D-Mannose 6-phosphate <=> D-Fructose 6-phosphate (R00772, EC 5.3.1.8). Catalysed by mannose-6-phosphate isomerase: LCGL_0690.
  D-Glyceraldehyde 3-phosphate + Pyruvate <=> 1-Deoxy-D-xylulose 5-phosphate. Pyruvate + D-Glyceraldehyde 3-phosphate <=> 1-Deoxy-D-xylulose 5-phosphate + CO2 (R05636, EC 2.2.1.7). Catalysed by 1-deoxy-D-xylulose-5-phosphate synthase: LCGL_0525.
  Anthraniloyl-CoA <=> 2-Methylquinolin-4-ol. Anthraniloyl-CoA + 2 Malonyl-CoA <=> 2-Methylquinolin-4-ol + 3 CO2 + 3 CoA (R12049, EC 2.3.1.-). Catalysed by acyl carrier protein: LCGL_0533.
  2-Dehydro-3-deoxy-6-phospho-D-gluconate <=> D-Glyceraldehyde 3-phosphate + Pyruvate (R05605, EC 4.1.2.14). Catalysed by 2-dehydro-3-deoxyphosphogluconate aldolase / (4S)-4-hydroxy-2-oxoglutarate aldolase: LCGL_0629.
  Adenosine <=> Inosine. Adenosine + H2O <=> Inosine + Ammonia (R01560, EC 3.5.4.4). Catalysed by adenosine deaminase: LCGL_1793.
  Inosine <=> Hypoxanthine. Inosine + Orthophosphate <=> Hypoxanthine + alpha-D-Ribose 1-phosphate (R01863, EC 2.4.2.1). Catalysed by purine-nucleoside phosphorylase: LCGL_0739; purine-nucleoside phosphorylase: LCGL_0740.
  Thiamin monophosphate <=> Thiamine. Thiamin monophosphate + H2O <=> Thiamine + Orthophosphate (R02135, EC 3.1.3.100). Catalysed by ribosome biogenesis GTPase / thiamine phosphate phosphatase: LCGL_0970, LCGL_1687.
  Thiamine <=> Thiamin diphosphate. ATP + Thiamine <=> AMP + Thiamin diphosphate (R00619, EC 2.7.6.2). Catalysed by thiamine pyrophosphokinase: LCGL_1499.
  L-Threonine <=> 2-Oxobutanoate. L-Threonine <=> 2-Oxobutanoate + Ammonia (R00996, EC 4.3.1.19). Catalysed by threonine dehydratase: LCGL_1832.
  (Gal)1 (GlcNAc)2 (S)1 <=> (Gal)1 (GlcNAc)1 (S)1. G13074 + H2O <=> G01391 + N-Acetyl-D-glucosamine (R07809, EC 3.2.1.52). Catalysed by hexosaminidase: LCGL_1520.
  (Gal)1 (GlcNAc)2 (S)2 <=> (Gal)1 (GlcNAc)1 (S)1. G13073 + H2O <=> G01391 + N-Acetyl-D-glucosamine 6-sulfate (R07810, EC 3.2.1.52). Catalysed by hexosaminidase: LCGL_1520.
  Ascorbate <=> L-Ascorbate 6-phosphate. Protein N(pi)-phospho-L-histidine + Ascorbate <=> Protein histidine + L-Ascorbate 6-phosphate (R07671, EC 2.7.1.194). Catalysed by ascorbate PTS system EIIB component: LCGL_0660; ascorbate PTS system EIIC component: LCGL_0661.
  L-Serine <=> Pyruvate. L-Serine <=> Pyruvate + Ammonia (R00220, EC 4.3.1.17, 4.3.1.19). Catalysed by L-serine dehydratase: LCGL_0718, LCGL_0719; threonine dehydratase: LCGL_1832.
  L-Glutamate + L-Cysteine <=> gamma-L-Glutamyl-L-cysteine. ATP + L-Glutamate + L-Cysteine <=> ADP + Orthophosphate + gamma-L-Glutamyl-L-cysteine (R00894, EC 6.3.2.2). Catalysed by glutamate---cysteine ligase / glutathione synthase: LCGL_0935.
  Decaprenol phosphate + UDP-N-acetyl-D-glucosamine <=> GlcNAc-pyrophosphoryldecaprenol. UDP-N-acetyl-D-glucosamine + Decaprenol phosphate <=> UMP + GlcNAc-pyrophosphoryldecaprenol (R12075, EC 2.7.8.35). Catalysed by UDP-GlcNAc:undecaprenyl-phosphate/decaprenyl-phosphate GlcNAc-1-phosphate transferase: LCGL_0394.
  1D-myo-Inositol 3-phosphate <=> myo-Inositol. 1D-myo-Inositol 3-phosphate + H2O <=> myo-Inositol + Orthophosphate (R01187, EC 3.1.3.25). Catalysed by myo-inositol-1(or 4)-monophosphatase: LCGL_0337.
  Dihydrolipoylprotein <=> Lipoylprotein. Dihydrolipoylprotein + NAD+ <=> Lipoylprotein + NADH + H+ (R03815, EC 1.8.1.4). Catalysed by dihydrolipoyl dehydrogenase: LCGL_0029.
  1-Acyl-sn-glycerol 3-phosphate <=> Phosphatidate. Phosphatidate + CoA <=> 1-Acyl-sn-glycerol 3-phosphate + Acyl-CoA (R02241, EC 2.3.1.51). Catalysed by 1-acyl-sn-glycerol-3-phosphate acyltransferase: LCGL_0061.
  (S)-1-Pyrroline-5-carboxylate <=> L-Proline. L-Proline + NAD+ <=> (S)-1-Pyrroline-5-carboxylate + NADH + H+ (R01248, EC 1.5.1.2). Catalysed by pyrroline-5-carboxylate reductase: LCGL_1646.
  Chorismate <=> Prephenate (R01715, EC 5.4.99.5). Catalysed by chorismate mutase: LCGL_1908.
  alpha-D-Glucose 6-phosphate <=> D-Glucose 1-phosphate. D-Glucose 1-phosphate <=> alpha-D-Glucose 6-phosphate (R00959, EC 5.4.2.2). Catalysed by phosphoglucomutase: LCGL_1596.
  Phosphatidate <=> CDP-diacylglycerol. CTP + Phosphatidate <=> Diphosphate + CDP-diacylglycerol (R01799, EC 2.7.7.41). Catalysed by phosphatidate cytidylyltransferase: LCGL_1853.
  gamma-L-Glutamyl-L-cysteine <=> Glutathione. ATP + gamma-L-Glutamyl-L-cysteine + Glycine <=> ADP + Orthophosphate + Glutathione (R00497, EC 6.3.2.3). Catalysed by glutamate---cysteine ligase / glutathione synthase: LCGL_0935.
  UDP-N-acetyl-alpha-D-glucosamine <=> UDP-N-acetyl-D-mannosamine (R00420, EC 5.1.3.14). Catalysed by UDP-N-acetylglucosamine 2-epimerase (non-hydrolysing): LCGL_1571.
  UDP-alpha-D-galactose <=> UDP-alpha-D-galactofuranose (R00505, EC 5.4.99.9). Catalysed by UDP-galactopyranose mutase: LCGL_0129.
  D-Ribose 5-phosphate <=> 5-Phospho-alpha-D-ribose 1-diphosphate. ATP + D-Ribose 5-phosphate <=> AMP + 5-Phospho-alpha-D-ribose 1-diphosphate (R01049, EC 2.7.6.1). Catalysed by ribose-phosphate pyrophosphokinase: LCGL_0709, LCGL_1624.
  2-Oxoadipate <=> Glutaryl-CoA. 2-Oxoadipate + CoA + NAD+ <=> Glutaryl-CoA + CO2 + NADH + H+ (R01933, EC 1.2.1.-). Catalysed by dihydrolipoyl dehydrogenase: LCGL_0029.
  Malonyl-[acyl-carrier protein] + Hexadecanoyl-[acp] <=> 3-Oxostearoyl-[acp]. Hexadecanoyl-[acp] + Malonyl-[acyl-carrier protein] <=> 3-Oxostearoyl-[acp] + Acyl-carrier protein + CO2 (R07762, EC 2.3.1.179). Catalysed by 3-oxoacyl-[acyl-carrier-protein] synthase II: LCGL_0536.
  3-Oxostearoyl-[acp] <=> (3R)-3-Hydroxyoctadecanoyl-[acyl-carrier protein]. 3-Oxostearoyl-[acp] + NADPH + H+ <=> (3R)-3-Hydroxyoctadecanoyl-[acyl-carrier protein] + NADP+ (R07763, EC 1.1.1.100). Catalysed by 3-oxoacyl-[acyl-carrier protein] reductase: LCGL_0535, LCGL_0549, LCGL_1244.
  (3R)-3-Hydroxyoctadecanoyl-[acyl-carrier protein] <=> (2E)-Octadecenoyl-[acp]. (3R)-3-Hydroxyoctadecanoyl-[acyl-carrier protein] <=> (2E)-Octadecenoyl-[acp] + H2O (R07764, EC 2.3.1.-, 4.2.1.-). Catalysed by 3-hydroxyacyl-[acyl-carrier-protein] dehydratase: LCGL_0538, LCGL_1603.
  (2E)-Octadecenoyl-[acp] <=> Octadecanoyl-[acyl-carrier protein]. (2E)-Octadecenoyl-[acp] + NADH + H+ <=> Octadecanoyl-[acyl-carrier protein] + NAD+ (R07765, EC 1.3.1.9). Catalysed by enoyl-[acyl-carrier protein] reductase I: LCGL_1601.
  Octanoic acid <=> [Lipoyl-carrier protein E2]-N6-octanoyl-L-lysine. ATP + Octanoic acid + Lipoyl-carrier protein E2 <=> [Lipoyl-carrier protein E2]-N6-octanoyl-L-lysine + AMP + Diphosphate (R12429, EC 6.3.1.20). Catalysed by lipoate---protein ligase: LCGL_0033.
  CoA <=> Acyl-carrier protein. CoA + Apo-[acyl-carrier protein] <=> Adenosine 3',5'-bisphosphate + Acyl-carrier protein (R01625, EC 2.7.8.7). Catalysed by holo-[acyl-carrier protein] synthase: LCGL_0579.
  Propanoyl-CoA <=> Propanoyl phosphate. Propanoyl-CoA + Orthophosphate <=> Propanoyl phosphate + CoA (R00921, EC 2.3.1.8). Catalysed by phosphate acetyltransferase: LCGL_0696.
  L-Glutamate <=> L-Glutamine. L-Glutamine + H2O <=> L-Glutamate + Ammonia (R00256, EC 3.5.1.2, 6.3.5.5). Catalysed by carbamoyl-phosphate synthase large subunit: LCGL_1364; carbamoyl-phosphate synthase small subunit: LCGL_1271; phosphoribosylformylglycinamidine synthase subunit PurQ / glutaminase: LCGL_1202.
  Pyridoxine <=> Pyridoxine phosphate. ATP + Pyridoxine <=> ADP + Pyridoxine phosphate (R01909, EC 2.7.1.35). Catalysed by pyridoxine kinase: LCGL_0316.
  Glycine <=> L-2-Amino-3-oxobutanoic acid. Acetyl-CoA + Glycine <=> CoA + L-2-Amino-3-oxobutanoic acid (R00371, EC 2.3.1.29). Catalysed by glycine C-acetyltransferase: LCGL_1831.
  Ammonia <=> Carbamoyl phosphate. ATP + Ammonia + HCO3- <=> ADP + Carbamoyl phosphate + H2O (R00150, EC 2.7.2.2). Catalysed by carbamate kinase: LCGL_0092.
  Pyruvate <=> Acetyl phosphate. Pyruvate + Orthophosphate + Oxygen <=> Acetyl phosphate + Hydrogen peroxide + CO2 (R00207, EC 1.2.3.3). Catalysed by pyruvate oxidase: LCGL_0962.
  Acetyl phosphate <=> Acetate. Acetyl phosphate + H2O <=> Acetate + Orthophosphate (R00317, EC 3.6.1.7). Catalysed by acylphosphatase: LCGL_1547.
  Pyruvate <=> Acetyl-CoA. Acetyl-CoA + Formate <=> CoA + Pyruvate (R00212, EC 2.3.1.54). Catalysed by formate C-acetyltransferase: LCGL_0355.
  Pyruvate <=> (S)-Lactate. (S)-Lactate + NAD+ <=> Pyruvate + NADH + H+ (R00703, EC 1.1.1.27). Catalysed by L-lactate dehydrogenase: LCGL_0168, LCGL_0416, LCGL_1335.
  Pyruvate <=> L-Cysteine. L-Cysteine + H2O <=> Hydrogen sulfide + Pyruvate + Ammonia (R00782, EC 4.4.1.13). Catalysed by cysteine-S-conjugate beta-lyase: LCGL_1056; cysteine-S-conjugate beta-lyase: LCGL_0623.
  L-Cystine <=> Thiocysteine. L-Cystine + H2O <=> Pyruvate + Ammonia + Thiocysteine (R02408, EC 4.4.1.13). Catalysed by cysteine-S-conjugate beta-lyase: LCGL_1056; cysteine-S-conjugate beta-lyase: LCGL_0623.
  D-Alanine <=> D-Alanyl-D-alanine. ATP + 2 D-Alanine <=> ADP + Orthophosphate + D-Alanyl-D-alanine (R01150, EC 6.3.2.4). Catalysed by D-alanine-D-alanine ligase: LCGL_0213.
  D-Alanine <=> O-D-Alanyl-poly(ribitol phosphate). ATP + D-Alanine + Poly(ribitol phosphate) <=> AMP + Diphosphate + O-D-Alanyl-poly(ribitol phosphate) (R02718, EC 6.1.1.13). Catalysed by D-alanine--poly(phosphoribitol) ligase subunit 1: LCGL_1083; D-alanine--poly(phosphoribitol) ligase subunit 2: LCGL_1081.
  3-Sulfino-L-alanine <=> Sulfur dioxide. 3-Sulfino-L-alanine <=> L-Alanine + Sulfur dioxide (R00863, EC 4.1.1.12). Catalysed by aspartate 4-decarboxylase: LCGL_1302.
  L-Cysteine + [Enzyme]-cysteine <=> [Enzyme]-S-sulfanylcysteine. [Enzyme]-cysteine + L-Cysteine <=> [Enzyme]-S-sulfanylcysteine + L-Alanine (R07460, EC 2.8.1.7). Catalysed by cysteine desulfurase: LCGL_0328, LCGL_1626.
  Phosphoenolpyruvate <=> Pyruvate. Nucleoside triphosphate + Pyruvate <=> NDP + Phosphoenolpyruvate (R02320, EC 2.7.1.40). Catalysed by pyruvate kinase: LCGL_1336.
  2-Oxoglutarate <=> Succinyl-CoA. 2-Oxoglutarate + CoA + NAD+ <=> Succinyl-CoA + CO2 + NADH + H+ (R08549, EC 1.2.1.105). Catalysed by dihydrolipoyl dehydrogenase: LCGL_0029.
  D-Glutamate <=> D-Glutamine. D-Glutamine + H2O <=> D-Glutamate + Ammonia (R01579, EC 3.5.1.2). Catalysed by phosphoribosylformylglycinamidine synthase subunit PurQ / glutaminase: LCGL_1202.
  (S)-Malate <=> (S)-Lactate. (S)-Malate <=> (S)-Lactate + CO2 (R11074, EC 4.1.1.101). Catalysed by malolactic enzyme: LCGL_1022.
  2-Hydroxy-6-oxoocta-2,4,7-trienoate <=> 3-Vinylcatechol. 3-Vinylcatechol + Oxygen <=> 2-Hydroxy-6-oxoocta-2,4,7-trienoate (R05404, EC 1.13.11.2). Catalysed by catechol 2,3-dioxygenase: LCGL_1512.
  2-Phenylacetamide <=> Phenylacetic acid. 2-Phenylacetamide + H2O <=> Phenylacetic acid + Ammonia (R02540, EC 3.5.1.4). Catalysed by amidase: LCGL_0932.
  GTP <=> Guanosine 3'-diphosphate 5'-triphosphate. ATP + GTP <=> AMP + Guanosine 3'-diphosphate 5'-triphosphate (R00429, EC 2.7.6.5). Catalysed by GTP diphosphokinase / guanosine-3',5'-bis(diphosphate) 3'-diphosphatase: LCGL_0058; GTP pyrophosphokinase: LCGL_0239, LCGL_0613.
  Guanosine 3',5'-bis(diphosphate) <=> GDP. Guanosine 3',5'-bis(diphosphate) + H2O <=> GDP + Diphosphate (R00336, EC 3.1.7.2). Catalysed by GTP diphosphokinase / guanosine-3',5'-bis(diphosphate) 3'-diphosphatase: LCGL_0058.
  GDP <=> GTP. GTP + Pyruvate <=> GDP + Phosphoenolpyruvate (R00430, EC 2.7.1.40). Catalysed by pyruvate kinase: LCGL_1336.
  Guanine <=> GMP. GMP + Diphosphate <=> Guanine + 5-Phospho-alpha-D-ribose 1-diphosphate (R01229, EC 2.4.2.22, 2.4.2.8). Catalysed by hypoxanthine phosphoribosyltransferase: LCGL_0015; xanthine phosphoribosyltransferase: LCGL_1003.
  Xanthine <=> Xanthosine 5'-phosphate. Xanthosine 5'-phosphate + Diphosphate <=> Xanthine + 5-Phospho-alpha-D-ribose 1-diphosphate (R02142, EC 2.4.2.22, 2.4.2.8). Catalysed by hypoxanthine phosphoribosyltransferase: LCGL_0015; xanthine phosphoribosyltransferase: LCGL_1003.
  Xanthosine <=> Xanthine. Xanthosine + Orthophosphate <=> Xanthine + alpha-D-Ribose 1-phosphate (R02297, EC 2.4.2.1). Catalysed by purine-nucleoside phosphorylase: LCGL_0739; purine-nucleoside phosphorylase: LCGL_0740.
  Deoxyguanosine <=> Guanine. Deoxyguanosine + Orthophosphate <=> Guanine + 2-Deoxy-D-ribose 1-phosphate (R01969, EC 2.4.2.1). Catalysed by purine-nucleoside phosphorylase: LCGL_0739; purine-nucleoside phosphorylase: LCGL_0740.
  GTP <=> dGTP. GTP + Formate <=> dGTP + CO2 + H2O (R11633, EC 1.1.98.6). Catalysed by ribonucleoside-triphosphate reductase (formate): LCGL_1827.
  Dihydrofolate <=> Folate. Dihydrofolate + NAD+ <=> Folate + NADH + H+ (R02235, EC 1.5.1.3). Catalysed by dihydrofolate reductase: LCGL_1008.
  Folate <=> Tetrahydrofolate. Tetrahydrofolate + 2 NAD+ <=> Folate + 2 NADH + 2 H+ (R00937, EC 1.5.1.3). Catalysed by dihydrofolate reductase: LCGL_1008.
  Folinic acid <=> 5,10-Methenyltetrahydrofolate. ATP + Folinic acid + H+ <=> ADP + Orthophosphate + 5,10-Methenyltetrahydrofolate (R02301, EC 6.3.3.2). Catalysed by 5-formyltetrahydrofolate cyclo-ligase: LCGL_0083.
  Tetrahydrofolate <=> 10-Formyltetrahydrofolate. L-Methionyl-tRNA + 10-Formyltetrahydrofolate <=> Tetrahydrofolate + N-Formylmethionyl-tRNA (R03940, EC 2.1.2.9). Catalysed by methionyl-tRNA formyltransferase: LCGL_1651.
  Tetrahydrofolate <=> 5,10-Methenyltetrahydrofolate. 5'-Phosphoribosylglycinamide + 5,10-Methenyltetrahydrofolate + H2O <=> 5'-Phosphoribosyl-N-formylglycinamide + Tetrahydrofolate (R04326, EC 2.1.2.2). Catalysed by phosphoribosylglycinamide formyltransferase 1: LCGL_1198.
  Folate <=> Tetrahydrofolate. Tetrahydrofolate + 2 NADP+ <=> Folate + 2 NADPH + 2 H+ (R00940, EC 1.5.1.3). Catalysed by dihydrofolate reductase: LCGL_1008.
  Dihydrofolate <=> Folate. Dihydrofolate + NADP+ <=> Folate + NADPH + H+ (R02236, EC 1.5.1.3). Catalysed by dihydrofolate reductase: LCGL_1008.
  P1,P4-Bis(5'-adenosyl)tetraphosphate <=> ADP. P1,P4-Bis(5'-adenosyl)tetraphosphate + H2O <=> 2 ADP (R00125, EC 3.6.1.41). Catalysed by bis(5'-nucleosyl)-tetraphosphatase (symmetrical): LCGL_1874.
  Adenosine <=> Adenine. Adenosine + Orthophosphate <=> Adenine + alpha-D-Ribose 1-phosphate (R01561, EC 2.4.2.1). Catalysed by purine-nucleoside phosphorylase: LCGL_0739; purine-nucleoside phosphorylase: LCGL_0740.
  AMP <=> Adenine. AMP + Diphosphate <=> Adenine + 5-Phospho-alpha-D-ribose 1-diphosphate (R00190, EC 2.4.2.7). Catalysed by adenine phosphoribosyltransferase: LCGL_0348.
  dATP <=> dADP. dATP + Pyruvate <=> dADP + Phosphoenolpyruvate (R01138, EC 2.7.1.40). Catalysed by pyruvate kinase: LCGL_1336.
  dADP <=> dAMP. ATP + dAMP <=> ADP + dADP (R01547, EC 2.7.4.3). Catalysed by adenylate kinase: LCGL_0178.
  Deoxyadenosine <=> Deoxyinosine. Deoxyadenosine + H2O <=> Deoxyinosine + Ammonia (R02556, EC 3.5.4.4). Catalysed by adenosine deaminase: LCGL_1793.
  Deoxyadenosine <=> Adenine. Deoxyadenosine + Orthophosphate <=> Adenine + 2-Deoxy-D-ribose 1-phosphate (R02557, EC 2.4.2.1). Catalysed by purine-nucleoside phosphorylase: LCGL_0739; purine-nucleoside phosphorylase: LCGL_0740.
  ATP <=> dATP. ATP + Formate <=> dATP + CO2 + H2O (R11634, EC 1.1.98.6). Catalysed by ribonucleoside-triphosphate reductase (formate): LCGL_1827.
  L-Methionine <=> L-Methionine S-oxide. L-Methionine + Thioredoxin disulfide + H2O <=> L-Methionine S-oxide + Thioredoxin (R02025, EC 1.8.4.14). Catalysed by L-methionine (R)-S-oxide reductase: LCGL_1905.
  1-(5'-Phosphoribosyl)-5-amino-4-imidazolecarboxamide <=> 5-Amino-4-imidazolecarboxyamide. 1-(5'-Phosphoribosyl)-5-amino-4-imidazolecarboxamide + Diphosphate <=> 5-Amino-4-imidazolecarboxyamide + 5-Phospho-alpha-D-ribose 1-diphosphate (R04378, EC 2.4.2.7). Catalysed by adenine phosphoribosyltransferase: LCGL_0348.
  Hypoxanthine <=> Deoxyinosine. Deoxyinosine + Orthophosphate <=> Hypoxanthine + 2-Deoxy-D-ribose 1-phosphate (R02748, EC 2.4.2.1). Catalysed by purine-nucleoside phosphorylase: LCGL_0739; purine-nucleoside phosphorylase: LCGL_0740.
  IMP <=> Hypoxanthine. IMP + Diphosphate <=> Hypoxanthine + 5-Phospho-alpha-D-ribose 1-diphosphate (R01132, EC 2.4.2.8). Catalysed by hypoxanthine phosphoribosyltransferase: LCGL_0015.
  IMP <=> GMP. IMP + Ammonia + NADP+ <=> GMP + NADPH + H+ (R01134, EC 1.7.1.7). Catalysed by GMP reductase: LCGL_0906.
  Dimethylallyl diphosphate <=> tRNA containing 6-isopentenyladenosine. Dimethylallyl diphosphate + tRNA adenine <=> Diphosphate + tRNA containing 6-isopentenyladenosine (R01122, EC 2.5.1.75). Catalysed by tRNA dimethylallyltransferase: LCGL_1523.
  2-Oxobutanoate <=> Propanoyl-CoA. 2-Oxobutanoate + CoA <=> Propanoyl-CoA + Formate (R06987, EC 2.3.1.54). Catalysed by formate C-acetyltransferase: LCGL_0355.
  D-Fructose 1-phosphate <=> Glycerone phosphate. D-Fructose 1-phosphate <=> Glycerone phosphate + D-Glyceraldehyde (R02568, EC 4.1.2.13). Catalysed by fructose-bisphosphate aldolase, class II: LCGL_1483, LCGL_1673.
  D-Fructose 1-phosphate <=> D-Fructose 1,6-bisphosphate. ATP + D-Fructose 1-phosphate <=> ADP + D-Fructose 1,6-bisphosphate (R13203, EC 2.7.1.56). Catalysed by 1-phosphofructokinase: LCGL_0425.
  D-Mannose <=> D-Mannose 6-phosphate. Protein N(pi)-phospho-L-histidine + D-Mannose <=> Protein histidine + D-Mannose 6-phosphate (R02630, EC 2.7.1.191). Catalysed by mannose PTS system EIIAB component: LCGL_0505; mannose PTS system EIIC component: LCGL_0504; mannose PTS system EIID component: LCGL_0503.
  D-Fructose <=> D-Fructose 1-phosphate. Protein N(pi)-phospho-L-histidine + D-Fructose <=> Protein histidine + D-Fructose 1-phosphate (R03232, EC 2.7.1.202). Catalysed by fructose PTS system EIIA component: LCGL_0813; fructose PTS system EIIBC or EIIC component: LCGL_0426, LCGL_0591, LCGL_0812.
  alpha-D-Glucose <=> beta-D-Glucose (R01602, EC 5.1.3.3). Catalysed by aldose 1-epimerase: LCGL_1720.
  beta-D-Glucose <=> beta-D-Glucose 6-phosphate. ATP + beta-D-Glucose <=> ADP + beta-D-Glucose 6-phosphate (R01600, EC 2.7.1.2). Catalysed by glucokinase: LCGL_1758.
  alpha-D-Glucose 6-phosphate <=> alpha-D-Glucose. Protein N(pi)-phospho-L-histidine + D-Glucose <=> Protein histidine + alpha-D-Glucose 6-phosphate (R02738, EC 2.7.1.199). Catalysed by sugar PTS system EIIA component: LCGL_1195; maltose/glucose PTS system EIICB component: LCGL_0622.
  Cytidine <=> Uridine. Cytidine + H2O <=> Uridine + Ammonia (R01878, EC 3.5.4.5). Catalysed by cytidine deaminase: LCGL_1177.
  Cytidine <=> Cytosine. Cytidine + Orthophosphate <=> Cytosine + alpha-D-Ribose 1-phosphate (R02296, EC 2.4.2.2). Catalysed by pyrimidine-nucleoside phosphorylase: LCGL_1180.
  CMP <=> Cytidine. ATP + Cytidine <=> ADP + CMP (R00513, EC 2.7.1.48). Catalysed by uridine kinase: LCGL_0695.
  CMP <=> Cytidine. UTP + Cytidine <=> UDP + CMP (R00516). Catalysed by uridine kinase: LCGL_0695.
  CMP <=> Cytidine. GTP + Cytidine <=> GDP + CMP (R00517, EC 2.7.1.48). Catalysed by uridine kinase: LCGL_0695.
  CMP <=> Cytidine. dATP + Cytidine <=> dADP + CMP (R01548). Catalysed by uridine kinase: LCGL_0695.
  CMP <=> Cytidine. dGTP + Cytidine <=> dGDP + CMP (R02091). Catalysed by uridine kinase: LCGL_0695.
  CMP <=> Cytidine. dCTP + Cytidine <=> dCDP + CMP (R02371). Catalysed by uridine kinase: LCGL_0695.
  CMP <=> Cytidine. dUTP + Cytidine <=> dUDP + CMP (R02372). Catalysed by uridine kinase: LCGL_0695.
  CDP <=> CMP. ATP + CMP <=> ADP + CDP (R00512, EC 2.7.4.25). Catalysed by CMP/dCMP kinase: LCGL_0509.
  dUDP <=> dUMP. ATP + dUMP <=> ADP + dUDP (R02098, EC 2.7.4.9). Catalysed by dTMP kinase: LCGL_0272.
  dUMP <=> dCMP. dCMP + H2O <=> dUMP + Ammonia (R01663, EC 3.5.4.12). Catalysed by dCMP deaminase: LCGL_0902.
  dUTP <=> UTP. UTP + Formate <=> dUTP + CO2 + H2O (R11635, EC 1.1.98.6). Catalysed by ribonucleoside-triphosphate reductase (formate): LCGL_1827.
  CTP <=> dCTP. CTP + Formate <=> dCTP + CO2 + H2O (R11636, EC 1.1.98.6). Catalysed by ribonucleoside-triphosphate reductase (formate): LCGL_1827.
  L-Serine <=> Dehydroalanine. L-Serine <=> Dehydroalanine + H2O (R00590, EC 4.3.1.17). Catalysed by L-serine dehydratase: LCGL_0718, LCGL_0719.
  L-Serine <=> 5,10-Methylenetetrahydromethanopterin. L-Serine + 5,6,7,8-Tetrahydromethanopterin <=> 5,10-Methylenetetrahydromethanopterin + Glycine + H2O (R09099, EC 2.1.2.1). Catalysed by glycine hydroxymethyltransferase: LCGL_1549.
  Chitin <=> N-Acetyl-D-glucosamine. Chitin + H2O <=> N-Acetyl-D-glucosamine + Chitin (R01206, EC 3.2.1.14). Catalysed by chitinase: LCGL_1044.
  Chitin <=> Chitobiose. Chitin + H2O <=> Chitobiose + Chitin (R02334, EC 3.2.1.14). Catalysed by chitinase: LCGL_1044.
  Chitobiose <=> N-Acetyl-D-glucosamine. Chitobiose + H2O <=> 2 N-Acetyl-D-glucosamine (R00022, EC 3.2.1.52). Catalysed by hexosaminidase: LCGL_1520.
  Hydroxyproline <=> L-1-Pyrroline-3-hydroxy-5-carboxylate. Hydroxyproline + NAD+ <=> L-1-Pyrroline-3-hydroxy-5-carboxylate + NADH + H+ (R03291, EC 1.5.1.2). Catalysed by pyrroline-5-carboxylate reductase: LCGL_1646.
  Hydroxyproline <=> L-1-Pyrroline-3-hydroxy-5-carboxylate. Hydroxyproline + NADP+ <=> L-1-Pyrroline-3-hydroxy-5-carboxylate + NADPH + H+ (R03293, EC 1.5.1.2). Catalysed by pyrroline-5-carboxylate reductase: LCGL_1646.
  alpha-D-Ribose 1-phosphate <=> D-Ribose 5-phosphate (R01057, EC 5.4.2.2, 5.4.2.7). Catalysed by phosphoglucomutase: LCGL_1596; phosphopentomutase: LCGL_0737.
  UMP <=> Uracil. UMP + Diphosphate <=> Uracil + 5-Phospho-alpha-D-ribose 1-diphosphate (R00966, EC 2.4.2.9). Catalysed by uracil phosphoribosyltransferase: LCGL_1680; pyrimidine operon attenuation protein / uracil phosphoribosyltransferase: LCGL_1274.
  UMP <=> Uridine. UTP + Uridine <=> UDP + UMP (R00967). Catalysed by uridine kinase: LCGL_0695.
  UMP <=> Uridine. GTP + Uridine <=> GDP + UMP (R00968, EC 2.7.1.48). Catalysed by uridine kinase: LCGL_0695.
  UMP <=> Uridine. ITP + Uridine <=> IDP + UMP (R00970). Catalysed by uridine kinase: LCGL_0695.
  UMP <=> Uridine. dGTP + Uridine <=> dGDP + UMP (R01880). Catalysed by uridine kinase: LCGL_0695.
  UMP <=> Uridine. dTTP + Uridine <=> dTDP + UMP (R02097). Catalysed by uridine kinase: LCGL_0695.
  UMP <=> Uridine. dCTP + Uridine <=> dCDP + UMP (R02327). Catalysed by uridine kinase: LCGL_0695.
  UMP <=> Uridine. dUTP + Uridine <=> dUDP + UMP (R02332). Catalysed by uridine kinase: LCGL_0695.
  Thiamin diphosphate <=> Thiamin monophosphate. Thiamin diphosphate + H2O <=> Thiamin monophosphate + Orthophosphate (R00615, EC 3.6.1.-). Catalysed by ribosome biogenesis GTPase / thiamine phosphate phosphatase: LCGL_0970, LCGL_1687.
  Thiamin diphosphate <=> Thiamin triphosphate. Thiamin diphosphate + ADP <=> Thiamin triphosphate + AMP (R11319, EC 2.7.4.3). Catalysed by adenylate kinase: LCGL_0178.
  Inositol 1-phosphate <=> myo-Inositol. Inositol 1-phosphate + H2O <=> myo-Inositol + Orthophosphate (R01185, EC 3.1.3.25). Catalysed by myo-inositol-1(or 4)-monophosphatase: LCGL_0337.
  2-Polyprenyl-6-methoxy-1,4-benzoquinone <=> 2-Polyprenyl-3-methyl-6-methoxy-1,4-benzoquinone. 2-Polyprenyl-6-methoxy-1,4-benzoquinone + S-Adenosyl-L-methionine <=> 2-Polyprenyl-3-methyl-6-methoxy-1,4-benzoquinone + S-Adenosyl-L-homocysteine (R08774). Catalysed by demethylmenaquinone methyltransferase / 2-methoxy-6-polyprenyl-1,4-benzoquinol methylase: LCGL_1513.
  Links Ubiquinol and Ubiquinone. 2 Ubiquinol + Oxygen + 4 H+ <=> 2 Ubiquinone + 2 H2O + 4 H+ (R11325, EC 7.1.1.7). Catalysed by cytochrome bd ubiquinol oxidase subunit I: LCGL_1470, ubiquinol; cytochrome bd ubiquinol oxidase subunit II: ubiquinol, LCGL_1469.
  UDP-N-acetylmuramoyl-L-alanyl-gamma-D-glutamyl-meso-2,6-diaminopimelate <=> UDP-N-acetylmuramoyl-L-alanyl-D-glutamyl-6-carboxy-L-lysyl-D-alanyl-D-alanine. ATP + UDP-N-acetylmuramoyl-L-alanyl-gamma-D-glutamyl-meso-2,6-diaminopimelate + D-Alanyl-D-alanine <=> ADP + Orthophosphate + UDP-N-acetylmuramoyl-L-alanyl-D-glutamyl-6-carboxy-L-lysyl-D-alanyl-D-alanine (R04617, EC 6.3.2.10). Catalysed by UDP-N-acetylmuramoyl-tripeptide--D-alanyl-D-alanine ligase: LCGL_0215.
  UDP-N-acetylmuramoyl-L-alanyl-D-glutamyl-6-carboxy-L-lysyl-D-alanyl-D-alanine <=> Undecaprenyl-diphospho-N-acetylmuramoyl-L-alanyl-D-glutamyl-meso-2,6-diaminopimeloyl-D-alanyl-D-alanine. UDP-N-acetylmuramoyl-L-alanyl-D-glutamyl-6-carboxy-L-lysyl-D-alanyl-D-alanine + di-trans,poly-cis-Undecaprenyl phosphate <=> UMP + Undecaprenyl-diphospho-N-acetylmuramoyl-L-alanyl-D-glutamyl-meso-2,6-diaminopimeloyl-D-alanyl-D-alanine (R05630, EC 2.7.8.13). Catalysed by phospho-N-acetylmuramoyl-pentapeptide-transferase: LCGL_0612.
  Undecaprenyl-diphospho-N-acetylmuramoyl-L-alanyl-D-glutamyl-meso-2,6-diaminopimeloyl-D-alanyl-D-alanine <=> Undecaprenyl-diphospho-N-acetylmuramoyl-(N-acetylglucosamine)-L-alanyl-D-glutamyl-meso-2,6-diaminopimeloyl-D-alanyl-D-alanine. Undecaprenyl-diphospho-N-acetylmuramoyl-L-alanyl-D-glutamyl-meso-2,6-diaminopimeloyl-D-alanyl-D-alanine + UDP-N-acetyl-alpha-D-glucosamine <=> Undecaprenyl-diphospho-N-acetylmuramoyl-(N-acetylglucosamine)-L-alanyl-D-glutamyl-meso-2,6-diaminopimeloyl-D-alanyl-D-alanine + UDP (R05032, EC 2.4.1.227). Catalysed by UDP-N-acetylglucosamine--N-acetylmuramyl-(pentapeptide) pyrophosphoryl-undecaprenol N-acetylglucosamine transferase: LCGL_0452.
  Sucrose <=> D-Glucose + D-Fructose. Sucrose + H2O <=> D-Fructose + D-Glucose (R00801, EC 3.2.1.20). Catalysed by alpha-glucosidase: LCGL_0519.
  alpha,alpha'-Trehalose 6-phosphate <=> D-Glucose. H2O + alpha,alpha'-Trehalose 6-phosphate <=> D-Glucose + D-Glucose 6-phosphate (R00837, EC 3.2.1.93). Catalysed by trehalose-6-phosphate hydrolase: LCGL_1193.
  (Indol-3-yl)acetamide <=> Indole-3-acetate. (Indol-3-yl)acetamide + H2O <=> Indole-3-acetate + Ammonia (R03096, EC 3.5.1.4). Catalysed by amidase: LCGL_0932.
  Nicotinate D-ribonucleotide <=> Nicotinate. Nicotinate D-ribonucleotide + Diphosphate + ADP + Orthophosphate <=> Nicotinate + 5-Phospho-alpha-D-ribose 1-diphosphate + ATP + H2O + H+ (R01724, EC 6.3.4.21). Catalysed by nicotinate phosphoribosyltransferase: LCGL_0832.
  Nicotinate D-ribonucleoside <=> Nicotinate. Nicotinate D-ribonucleoside + Orthophosphate <=> Nicotinate + alpha-D-Ribose 1-phosphate + H+ (R02295, EC 2.4.2.1). Catalysed by purine-nucleoside phosphorylase: LCGL_0739; purine-nucleoside phosphorylase: LCGL_0740.
  NAD+ <=> NADP+. ATP + NAD+ <=> ADP + NADP+ (R00104, EC 2.7.1.23). Catalysed by NAD+ kinase: LCGL_0240.
  dGDP <=> dGTP. dGTP + Pyruvate <=> dGDP + Phosphoenolpyruvate (R01858, EC 2.7.1.40). Catalysed by pyruvate kinase: LCGL_1336.
  dGDP <=> dGMP. ATP + dGMP <=> ADP + dGDP (R02090, EC 2.7.4.8). Catalysed by guanylate kinase: LCGL_1657.
  dCDP <=> dCMP. ATP + dCMP <=> ADP + dCDP (R01665, EC 2.7.4.25). Catalysed by CMP/dCMP kinase: LCGL_0509.
  L-Alanine <=> Pyruvate. L-Alanine + NAD+ + H2O <=> Pyruvate + Ammonia + NADH + H+ (R00396, EC 1.4.1.1). Catalysed by alanine dehydrogenase: LCGL_0191, LCGL_0793, LCGL_1833.
  L-Alanine <=> L-Aspartate. L-Aspartate <=> L-Alanine + CO2 (R00397, EC 4.1.1.12). Catalysed by aspartate 4-decarboxylase: LCGL_1302.
  L-Alanine <=> D-Alanine (R00401, EC 5.1.1.1). Catalysed by alanine racemase: LCGL_0580.

Name of this pathway: Metabolic pathways - Lactococcus garvieae Lg2
KEGG pathway lgv01100
